Thiamine metabolism in Helicobacter pylori Hp H 3
Subsystem of AGORA2 Helicobacter pylori Hp H 3, a genome-scale metabolic model of Helicobacter pylori Hp H 3, version 2.01. It holds 7 reactions and 12 genes.
Reactions are grouped by the subsystem they have in other AGORA2 strains.

1. hydroxyethylthiazole kinase, EC 2.7.1.50
   4-Methyl-5-(2-hydroxyethyl)-thiazole + ATP → 4-Methyl-5-(2-phosphoethyl)-thiazole + ADP + proton  (cytoplasm)
   Genes: WP_000910624.1 or DV53_RS07560
   MetaNetX MNXR2946

2. thiamine-phosphate diphosphorylase, EC 2.5.1.3
   2-Methyl-4-amino-5-hydroxymethylpyrimidine diphosphate + 4-Methyl-5-(2-phosphoethyl)-thiazole + proton → Diphosphate + Thiamin monophosphate  (cytoplasm)
   Genes: DV53_RS07550
   MetaNetX MNXR55960

3. Thiamine-phosphate diphosphorylase
   2-Methyl-4-amino-5-hydroxymethylpyrimidine diphosphate + 4-Methyl-5-[2-(phosphonooxy)ethyl]-1,3-thiazole-2-carboxylate + 2 proton ⇌ Carbon dioxide + Diphosphate + Thiamin monophosphate  (cytoplasm)
   Genes: 992059.3.1076_5.peg

4. hydroxymethylpyrimidine kinase (ATP), EC 2.7.1.49
   4-Amino-5-hydroxymethyl-2-methylpyrimidine + ATP → 4-Amino-2-methyl-5-phosphomethylpyrimidine + ADP + proton  (cytoplasm)
   Genes: DV53_RS07555
   MetaNetX MNXR2985

5. phosphomethylpyrimidine kinase, EC 2.7.4.7
   4-Amino-2-methyl-5-phosphomethylpyrimidine + ATP → 2-Methyl-4-amino-5-hydroxymethylpyrimidine diphosphate + ADP  (cytoplasm)
   Genes: 992059.3.1077_18.peg
   MetaNetX MNXR69768

6. thiazole phosphate synthesis
   ATP + L-cysteine + 1-deoxy-D-xylulose 5-phosphate + L-tyrosine → 4-Hydroxy-benzyl alcohol + 4-Methyl-5-(2-phosphoethyl)-thiazole + L-alanine + AMP + Carbon dioxide + Water + proton + Diphosphate  (cytoplasm)
   Genes: unknown genes and (WP_001201069.1 or DV53_RS05290 or DV53_RS03990) and DV53_RS07230 and unknown genes
   MetaNetX MNXR69971

7. Thiamin Pyrophosphokinase (Ec 2.7.6.2)
   ATP + Thiamin → AMP + proton + Thiamine diphosphate  (cytoplasm)
   Genes: DV53_RS09170 or DV53_RS09240
   KEGG R00619; MetaNetX MNXR104886

Genes: WP_000910624.1, DV53_RS07560, DV53_RS07555, 992059.3.1077_18.peg, WP_001201069.1, DV53_RS05290, DV53_RS03990, DV53_RS07230, DV53_RS09170, DV53_RS09240, DV53_RS07550, 992059.3.1076_5.peg